# Carbon metabolism - Actinobacillus genomosp. 1
KEGG pathway agp01200
Organism: Actinobacillus genomosp. 1 (Prokaryotes > Bacteria > other Gammaproteobacteria > Actinobacillus)
Derived from the reference map by orthology, which does not show that the pathway is active here.
Class: Pathway map

Carbon metabolism is the most basic aspect of life. This map presents an overall view of central carbon metabolism, where the number of carbons is shown for each compound denoted by a circle, excluding a cofactor (CoA, CoM, THF, or THMPT) that is replaced by an asterisk. The map contains carbon utilization pathways of glycolysis (map00010), pentose phosphate pathway (map00030), and citrate cycle (map00020), and six known carbon fixation pathways (map00710 and map00720) as well as some pathways of methane metabolism (map00680). The six carbon fixation pathways are: (1) reductive pentose phosphate cycle (Calvin cycle) in plants and cyanobacteria that perform oxygenic photosynthesis, (2) reductive citrate cycle in photosynthetic green sulfur bacteria and some chemolithoautotrophs, (3) 3-hydroxypropionate bi-cycle in photosynthetic green nonsulfur bacteria, two variants of 4-hydroxybutyrate pathways in Crenarchaeota called (4) hydroxypropionate-hydroxybutyrate cycle and (5) dicarboxylate-hydroxybutyrate cycle, and (6) reductive acetyl-CoA pathway in methanogenic bacteria.

Pentose phosphate pathway (Pentose phosphate cycle) (module M00004, complete in this genome)
Step 1: beta-D-Glucose 6-phosphate => D-Glucono-1,5-lactone 6-phosphate. beta-D-Glucose 6-phosphate + NADP+ <=> D-Glucono-1,5-lactone 6-phosphate + NADPH + H+ (R02736, EC 1.1.1.363, 1.1.1.49). Catalysed by glucose-6-phosphate 1-dehydrogenase: zwf (NYR63_06935). Alternatively: beta-D-Glucose 6-phosphate + NAD+ <=> D-Glucono-1,5-lactone 6-phosphate + NADH + H+ (R10907, EC 1.1.1.363). Catalysed by glucose-6-phosphate 1-dehydrogenase: zwf.
Step 2: D-Glucono-1,5-lactone 6-phosphate => 6-Phospho-D-gluconate. D-Glucono-1,5-lactone 6-phosphate + H2O <=> 6-Phospho-D-gluconate (R02035, EC 3.1.1.31). Catalysed by 6-phosphogluconolactonase: pgl (NYR63_06930).
Step 3: 6-Phospho-D-gluconate => D-Ribulose 5-phosphate. 6-Phospho-D-gluconate + NADP+ <=> D-Ribulose 5-phosphate + CO2 + NADPH + H+ (R01528, EC 1.1.1.44). Catalysed by 6-phosphogluconate dehydrogenase: gnd (NYR63_06910). Alternatively: 6-Phospho-D-gluconate + NAD+ <=> D-Ribulose 5-phosphate + CO2 + NADH + H+ (R10221, EC 1.1.1.343). Catalysed by 6-phosphogluconate dehydrogenase: gnd.
Step 4: D-Ribulose 5-phosphate <=> D-Xylulose 5-phosphate (R01529, EC 5.1.3.1). Catalysed by ribulose-phosphate 3-epimerase: rpe (NYR63_09980).
Step 5: From the product of step 3: D-Ribulose 5-phosphate <=> D-Ribose 5-phosphate. D-Ribose 5-phosphate <=> D-Ribulose 5-phosphate (R01056, EC 5.3.1.6). Catalysed by ribose 5-phosphate isomerase A: rpiA (NYR63_07685).
Step 6: D-Ribose 5-phosphate + D-Xylulose 5-phosphate <=> Sedoheptulose 7-phosphate + D-Glyceraldehyde 3-phosphate. Sedoheptulose 7-phosphate + D-Glyceraldehyde 3-phosphate <=> D-Ribose 5-phosphate + D-Xylulose 5-phosphate (R01641, EC 2.2.1.1). Catalysed by transketolase: tkt (NYR63_05200).
Step 7: Sedoheptulose 7-phosphate + D-Glyceraldehyde 3-phosphate <=> D-Erythrose 4-phosphate + D-Fructose 6-phosphate (R08575, EC 2.2.1.2). Catalysed by transaldolase: tal (NYR63_00310).
Step 8: D-Erythrose 4-phosphate + D-Xylulose 5-phosphate <=> D-Fructose 6-phosphate + D-Glyceraldehyde 3-phosphate. D-Fructose 6-phosphate + D-Glyceraldehyde 3-phosphate <=> D-Erythrose 4-phosphate + D-Xylulose 5-phosphate (R01067, EC 2.2.1.1). Catalysed by transketolase: tkt.
Step 9: D-Fructose 6-phosphate <=> alpha-D-Glucose 6-phosphate. alpha-D-Glucose 6-phosphate <=> D-Fructose 6-phosphate (R13199, EC 5.3.1.9). Catalysed by glucose-6-phosphate isomerase: pgi (NYR63_05900).
Step 10: alpha-D-Glucose 6-phosphate <=> beta-D-Glucose 6-phosphate (R02739, EC 5.3.1.9). Catalysed by glucose-6-phosphate isomerase: pgi.

Glycolysis, core module involving three-carbon compounds (module M00002, complete in this genome)
Step 1: Glycerone phosphate <=> D-Glyceraldehyde 3-phosphate. D-Glyceraldehyde 3-phosphate <=> Glycerone phosphate (R01015, EC 5.3.1.1). Catalysed by triosephosphate isomerase (TIM): tpiA (NYR63_10645).
Step 2: D-Glyceraldehyde 3-phosphate <=> 3-Phospho-D-glyceroyl phosphate. D-Glyceraldehyde 3-phosphate + Orthophosphate + NAD+ <=> 3-Phospho-D-glyceroyl phosphate + NADH + H+ (R01061, EC 1.2.1.12). Catalysed by glyceraldehyde 3-phosphate dehydrogenase (phosphorylating): gap (NYR63_02425).
Step 3: 3-Phospho-D-glyceroyl phosphate <=> 3-Phospho-D-glycerate. ATP + 3-Phospho-D-glycerate <=> ADP + 3-Phospho-D-glyceroyl phosphate (R01512, EC 2.7.2.3). Catalysed by phosphoglycerate kinase: NYR63_06585.
Step 4: 3-Phospho-D-glycerate <=> 2-Phospho-D-glycerate. 2-Phospho-D-glycerate <=> 3-Phospho-D-glycerate (R01518, EC 5.4.2.11). Catalysed by 2,3-bisphosphoglycerate-dependent phosphoglycerate mutase: NYR63_04535.
Step 5: 2-Phospho-D-glycerate <=> Phosphoenolpyruvate. 2-Phospho-D-glycerate <=> Phosphoenolpyruvate + H2O (R00658, EC 4.2.1.11). Catalysed by enolase 1/2/3: eno (NYR63_05785).
Step 6: Phosphoenolpyruvate => Pyruvate. ATP + Pyruvate <=> ADP + Phosphoenolpyruvate (R00200, EC 2.7.1.40). Catalysed by pyruvate kinase: pyk (NYR63_00990).

Citrate cycle, second carbon oxidation, 2-oxoglutarate => oxaloacetate (module M00011, complete in this genome)
Step 1: 2-Oxoglutarate + Enzyme N6-(lipoyl)lysine => [Dihydrolipoyllysine-residue succinyltransferase] S-succinyldihydrolipoyllysine. 2-Oxoglutarate + Thiamin diphosphate <=> 3-Carboxy-1-hydroxypropyl-ThPP + CO2 (R00621, EC 1.2.4.2). Catalysed by 2-oxoglutarate dehydrogenase E1 component: sucA (NYR63_02525). Then: 3-Carboxy-1-hydroxypropyl-ThPP + Enzyme N6-(lipoyl)lysine <=> [Dihydrolipoyllysine-residue succinyltransferase] S-succinyldihydrolipoyllysine + Thiamin diphosphate (R03316, EC 1.2.4.2). Catalysed by 2-oxoglutarate dehydrogenase E1 component: sucA. Alternatively: 2-Oxoglutarate + Enzyme N6-(lipoyl)lysine <=> [Dihydrolipoyllysine-residue succinyltransferase] S-succinyldihydrolipoyllysine + CO2 (R01700, EC 1.2.4.2). Catalysed by 2-oxoglutarate dehydrogenase E1 component: sucA.
Step 2: [Dihydrolipoyllysine-residue succinyltransferase] S-succinyldihydrolipoyllysine => Succinyl-CoA + Enzyme N6-(dihydrolipoyl)lysine. Succinyl-CoA + Enzyme N6-(dihydrolipoyl)lysine <=> CoA + [Dihydrolipoyllysine-residue succinyltransferase] S-succinyldihydrolipoyllysine (R02570, EC 2.3.1.61). Catalysed by 2-oxoglutarate dehydrogenase E2 component (dihydrolipoamide succinyltransferase): odhB (NYR63_02520).
Step 3: Enzyme N6-(dihydrolipoyl)lysine => Enzyme N6-(lipoyl)lysine. Enzyme N6-(dihydrolipoyl)lysine + NAD+ <=> Enzyme N6-(lipoyl)lysine + NADH + H+ (R07618, EC 1.8.1.4). Catalysed by dihydrolipoyl dehydrogenase: lpdA (NYR63_04060).
Step 4: Succinyl-CoA <=> Succinate. ATP + Succinate + CoA <=> ADP + Orthophosphate + Succinyl-CoA (R00405, EC 6.2.1.5). Catalysed by succinyl-CoA synthetase alpha subunit: sucD (NYR63_02505); succinyl-CoA synthetase beta subunit: sucC (NYR63_02510).
Step 5: Succinate <=> Fumarate. Quinone + Succinate <=> Hydroquinone + Fumarate (R02164, EC 1.3.5.1). Catalysed by succinate dehydrogenase flavoprotein subunit: frdA (NYR63_08200); succinate dehydrogenase iron-sulfur subunit: NYR63_08195; succinate dehydrogenase subunit C: frdC (NYR63_08190); succinate dehydrogenase subunit D: frdD (NYR63_08185).
Step 6: Fumarate <=> (S)-Malate. (S)-Malate <=> Fumarate + H2O (R01082, EC 4.2.1.2). Catalysed by fumarate hydratase, class II: fumC (NYR63_09655).
Step 7: (S)-Malate => Oxaloacetate. (S)-Malate + NAD+ <=> Oxaloacetate + NADH + H+ (R00342, EC 1.1.1.37). Catalysed by malate dehydrogenase: mdh (NYR63_06855). Alternatively: (S)-Malate + Quinone <=> Oxaloacetate + Hydroquinone (R00361, EC 1.1.5.4). Catalysed by malate dehydrogenase (quinone): mqo (NYR63_07915).

Serine biosynthesis, glycerate-3P => serine (module M00020, complete in this genome)
Step 1: 3-Phospho-D-glycerate => 3-Phosphonooxypyruvate. 3-Phospho-D-glycerate + NAD+ <=> 3-Phosphonooxypyruvate + NADH + H+ (R01513, EC 1.1.1.95). Catalysed by D-3-phosphoglycerate dehydrogenase / 2-oxoglutarate reductase: serA (NYR63_07690).
Step 2: 3-Phosphonooxypyruvate => O-Phospho-L-serine. O-Phospho-L-serine + 2-Oxoglutarate <=> 3-Phosphonooxypyruvate + L-Glutamate (R04173, EC 2.6.1.52). Catalysed by phosphoserine aminotransferase: serC (NYR63_03605).
Step 3: O-Phospho-L-serine => L-Serine. O-Phospho-L-serine + H2O <=> L-Serine + Orthophosphate (R00582, EC 3.1.3.3). Catalysed by phosphoserine phosphatase: serB (NYR63_06465).

Cysteine biosynthesis, serine => cysteine (module M00021, complete in this genome)
Step 1: L-Serine => O-Acetyl-L-serine. L-Serine + Acetyl-CoA <=> O-Acetyl-L-serine + CoA (R00586, EC 2.3.1.30). Catalysed by serine O-acetyltransferase: cysE (NYR63_07800).
Step 2: O-Acetyl-L-serine + Hydrogen sulfide => L-Cysteine. O-Acetyl-L-serine + Hydrogen sulfide <=> L-Cysteine + Acetate (R00897, EC 2.5.1.47). Catalysed by cysteine synthase: cysK (NYR63_01360).

Phosphate acetyltransferase-acetate kinase pathway, acetyl-CoA => acetate (module M00579, complete in this genome)
Step 1: Acetyl-CoA <=> Acetyl phosphate. Acetyl-CoA + Orthophosphate <=> CoA + Acetyl phosphate (R00230, EC 2.3.1.8). Catalysed by phosphate acetyltransferase: pta (NYR63_03315).
Step 2: Acetyl phosphate <=> Acetate. ATP + Acetate <=> ADP + Acetyl phosphate (R00315, EC 2.7.2.1). Catalysed by acetate kinase: NYR63_03320.

Reductive pentose phosphate cycle (Calvin cycle) (module M00165, partly present)
Step 1: CO2 + D-Ribulose 1,5-bisphosphate => 3-Phospho-D-glycerate. Reaction R00024. No gene is listed for this step.
Step 2: 3-Phospho-D-glycerate <=> 3-Phospho-D-glyceroyl phosphate. Reaction R01512 (NYR63_06585), as in step 3 of module M00002.
Step 3: 3-Phospho-D-glyceroyl phosphate <=> D-Glyceraldehyde 3-phosphate. Reaction R01061 (gap), as in step 2 of module M00002.
Step 4: D-Glyceraldehyde 3-phosphate <=> Glycerone phosphate. Reaction R01015 (tpiA), as in step 1 of module M00002.
Step 5: D-Glyceraldehyde 3-phosphate + Glycerone phosphate <=> D-Fructose 1,6-bisphosphate. D-Fructose 1,6-bisphosphate <=> Glycerone phosphate + D-Glyceraldehyde 3-phosphate (R01068, EC 4.1.2.13). Catalysed by fructose-bisphosphate aldolase, class II: fbaA (NYR63_06580).
Step 6: D-Fructose 1,6-bisphosphate => D-Fructose 6-phosphate. D-Fructose 1,6-bisphosphate + H2O <=> D-Fructose 6-phosphate + Orthophosphate (R00762, EC 3.1.3.11). Catalysed by fructose-1,6-bisphosphatase II: glpX (NYR63_03235); fructose-1,6-bisphosphatase I: fbp (NYR63_07535).
Step 7: D-Fructose 6-phosphate + D-Glyceraldehyde 3-phosphate <=> D-Erythrose 4-phosphate + D-Xylulose 5-phosphate. Reaction R01067 (tkt), as in step 8 of module M00004.
Step 8: D-Erythrose 4-phosphate + Glycerone phosphate => Sedoheptulose 1,7-bisphosphate. Sedoheptulose 1,7-bisphosphate <=> Glycerone phosphate + D-Erythrose 4-phosphate (R01829, EC 4.1.2.13). Catalysed by fructose-bisphosphate aldolase, class II: fbaA.
Step 9: From the product of step 7: D-Erythrose 4-phosphate + D-Fructose 6-phosphate <=> Sedoheptulose 7-phosphate + D-Glyceraldehyde 3-phosphate. Reaction R08575 (tal), as in step 7 of module M00004.
Step 10: From the product of step 8: Sedoheptulose 1,7-bisphosphate => Sedoheptulose 7-phosphate. Reaction R01845. No gene is listed for this step.
Step 11: Sedoheptulose 7-phosphate + D-Glyceraldehyde 3-phosphate <=> D-Ribose 5-phosphate + D-Xylulose 5-phosphate. Reaction R01641 (tkt), as in step 6 of module M00004.
Step 12: D-Ribose 5-phosphate <=> D-Ribulose 5-phosphate. Reaction R01056 (rpiA), as in step 5 of module M00004.
Step 13: From the product of step 11: D-Xylulose 5-phosphate <=> D-Ribulose 5-phosphate. Reaction R01529 (rpe), as in step 4 of module M00004.
Step 14: D-Ribulose 5-phosphate => D-Ribulose 1,5-bisphosphate. Reaction R01523. No gene is listed for this step.

Formaldehyde assimilation, serine pathway (module M00346, partly present)
Step 1: Glycine => L-Serine. 5,10-Methylenetetrahydrofolate + Glycine + H2O <=> Tetrahydrofolate + L-Serine (R00945, EC 2.1.2.1). Catalysed by glycine hydroxymethyltransferase: NYR63_05490.
Step 2: L-Serine => Hydroxypyruvate. Reaction R00588. No gene is listed for this step.
Step 3: Hydroxypyruvate => D-Glycerate. D-Glycerate + NAD+ <=> Hydroxypyruvate + NADH + H+ (R01388, EC 1.1.1.29). Catalysed by glycerate dehydrogenase: NYR63_11210.
Step 4: D-Glycerate => 2-Phospho-D-glycerate. Reaction R08572. No gene is listed for this step.
Step 5: 2-Phospho-D-glycerate <=> Phosphoenolpyruvate. Reaction R00658 (eno), as in step 5 of module M00002.
Step 6: Phosphoenolpyruvate => Oxaloacetate. Orthophosphate + Oxaloacetate <=> H2O + Phosphoenolpyruvate + CO2 (R00345, EC 4.1.1.31). Catalysed by phosphoenolpyruvate carboxylase: ppc (NYR63_01870).
Step 7: Oxaloacetate <=> (S)-Malate. Reaction R00342 (mdh), as in step 7 of module M00011.
Step 8: (S)-Malate => L-Malyl-CoA. Reaction R01256. No gene is listed for this step.
Step 9: L-Malyl-CoA <=> Glyoxylate. Reaction R00473. No gene is listed for this step.
Step 10: Glyoxylate => Glycine. Reaction R00588. No gene is listed for this step.

Semi-phosphorylative Entner-Doudoroff pathway, gluconate => glycerate-3P (module M00308, partly present)
Step 1: D-Gluconic acid => 2-Dehydro-3-deoxy-D-gluconate. Reaction R01538. No gene is listed for this step.
Step 2: 2-Dehydro-3-deoxy-D-gluconate => 2-Dehydro-3-deoxy-6-phospho-D-gluconate. ATP + 2-Dehydro-3-deoxy-D-gluconate <=> ADP + 2-Dehydro-3-deoxy-6-phospho-D-gluconate (R01541, EC 2.7.1.45). Catalysed by 2-dehydro-3-deoxygluconokinase: NYR63_01295.
Step 3: 2-Dehydro-3-deoxy-6-phospho-D-gluconate <=> D-Glyceraldehyde 3-phosphate + Pyruvate (R05605, EC 4.1.2.14). Catalysed by 2-dehydro-3-deoxyphosphogluconate aldolase / (4S)-4-hydroxy-2-oxoglutarate aldolase: NYR63_01300.
Step 4: D-Glyceraldehyde 3-phosphate <=> 3-Phospho-D-glyceroyl phosphate. Reaction R01061 (gap), as in step 2 of module M00002.
Step 5: 3-Phospho-D-glyceroyl phosphate <=> 3-Phospho-D-glycerate. Reaction R01512 (NYR63_06585), as in step 3 of module M00002.

Further reactions
* Acetyl-CoA => Malonyl-CoA. ATP + Acetyl-CoA + HCO3- <=> ADP + Orthophosphate + Malonyl-CoA (R00742, EC 6.4.1.2). Catalysed by acetyl-CoA carboxylase, biotin carboxylase subunit: accC (NYR63_10360); acetyl-CoA carboxylase carboxyl transferase subunit alpha: accA (NYR63_08075); acetyl-CoA carboxylase carboxyl transferase subunit beta: accD (NYR63_03265); acetyl-CoA carboxylase biotin carboxyl carrier protein: accB (NYR63_10355).
* 3-Hydroxypropionyl-CoA => Propenoyl-CoA. 3-Hydroxypropionyl-CoA <=> Propenoyl-CoA + H2O (R03045, EC 4.2.1.17). Catalysed by 3-hydroxyacyl-CoA dehydrogenase / enoyl-CoA hydratase / 3-hydroxybutyryl-CoA epimerase: NYR63_04815.
* Crotonoyl-CoA <=> (S)-3-Hydroxybutanoyl-CoA. (S)-3-Hydroxybutanoyl-CoA <=> Crotonoyl-CoA + H2O (R03026, EC 4.2.1.17). Catalysed by 3-hydroxyacyl-CoA dehydrogenase / enoyl-CoA hydratase / 3-hydroxybutyryl-CoA epimerase: NYR63_04815.
* (S)-3-Hydroxybutanoyl-CoA <=> Acetoacetyl-CoA. (S)-3-Hydroxybutanoyl-CoA + NAD+ <=> Acetoacetyl-CoA + NADH + H+ (R01975, EC 1.1.1.35). Catalysed by 3-hydroxyacyl-CoA dehydrogenase / enoyl-CoA hydratase / 3-hydroxybutyryl-CoA epimerase: NYR63_04815.
* D-Fructose 6-phosphate => D-Fructose 1,6-bisphosphate. ATP + D-Fructose 6-phosphate <=> ADP + D-Fructose 1,6-bisphosphate (R00756, EC 2.7.1.11). Catalysed by 6-phosphofructokinase 1: pfkA (NYR63_05835).
* Hydrogen peroxide => Oxygen. 2 Hydrogen peroxide <=> Oxygen + 2 H2O (R00009, EC 1.11.1.6). Catalysed by catalase: NYR63_05210.
* Glycine => Ammonia. Glycine + Tetrahydrofolate + NAD+ <=> 5,10-Methylenetetrahydrofolate + Ammonia + CO2 + NADH + H+ (R01221, EC 1.4.1.27). Catalysed by dihydrolipoyl dehydrogenase: lpdA.
* Formate + Tetrahydrofolate => 10-Formyltetrahydrofolate. Tetrahydrofolate + Formate + ATP <=> ADP + Orthophosphate + 10-Formyltetrahydrofolate (R00943, EC 6.3.4.3). Catalysed by formate--tetrahydrofolate ligase: NYR63_02575.
* 10-Formyltetrahydrofolate => 5,10-Methenyltetrahydrofolate. 5,10-Methenyltetrahydrofolate + H2O <=> 10-Formyltetrahydrofolate + H+ (R01655, EC 3.5.4.9). Catalysed by methylenetetrahydrofolate dehydrogenase (NADP+) / methenyltetrahydrofolate cyclohydrolase: folD (NYR63_04865).
* 5,10-Methenyltetrahydrofolate => 5,10-Methylenetetrahydrofolate. 5,10-Methylenetetrahydrofolate + NADP+ <=> 5,10-Methenyltetrahydrofolate + NADPH (R01220, EC 1.5.1.5). Catalysed by methylenetetrahydrofolate dehydrogenase (NADP+) / methenyltetrahydrofolate cyclohydrolase: folD.
* 5,10-Methylenetetrahydrofolate => 5-Methyltetrahydrofolate. 5-Methyltetrahydrofolate + NAD+ <=> 5,10-Methylenetetrahydrofolate + NADH + H+ (R07168, EC 1.5.1.54). Catalysed by methylenetetrahydrofolate reductase (NADH): metF (NYR63_04645).
* Oxaloacetate => Phosphoenolpyruvate. ATP + Oxaloacetate <=> ADP + Phosphoenolpyruvate + CO2 (R00341, EC 4.1.1.49). Catalysed by phosphoenolpyruvate carboxykinase (ATP): pckA (NYR63_04310).
* (S)-Malate <=> Pyruvate + CO2. (S)-Malate + NADP+ <=> Pyruvate + CO2 + NADPH + H+ (R00216, EC 1.1.1.40). Catalysed by malate dehydrogenase (oxaloacetate-decarboxylating)(NADP+): NYR63_02715.
* Dihydrolipoylprotein => Lipoylprotein. Dihydrolipoylprotein + NAD+ <=> Lipoylprotein + NADH + H+ (R03815, EC 1.8.1.4). Catalysed by dihydrolipoyl dehydrogenase: lpdA.
* D-Ribose 5-phosphate <=> 5-Phospho-alpha-D-ribose 1-diphosphate. ATP + D-Ribose 5-phosphate <=> AMP + 5-Phospho-alpha-D-ribose 1-diphosphate (R01049, EC 2.7.6.1). Catalysed by ribose-phosphate pyrophosphokinase: NYR63_04080.
* Pyruvate => Acetyl-CoA. Pyruvate + CoA + NAD+ <=> Acetyl-CoA + CO2 + NADH + H+ (R00209, EC 1.2.1.104). Catalysed by pyruvate dehydrogenase E1 component: aceE (NYR63_04070); dihydrolipoyl dehydrogenase: lpdA; pyruvate dehydrogenase E2 component (dihydrolipoyllysine-residue acetyltransferase): aceF (NYR63_04065).
* 2-Oxoglutarate => Succinyl-CoA. 2-Oxoglutarate + CoA + NAD+ <=> Succinyl-CoA + CO2 + NADH + H+ (R08549, EC 1.2.1.105). Catalysed by 2-oxoglutarate dehydrogenase E1 component: sucA; dihydrolipoyl dehydrogenase: lpdA; 2-oxoglutarate dehydrogenase E2 component (dihydrolipoamide succinyltransferase): odhB.
* alpha-D-Glucose 6-phosphate <=> beta-D-Fructose 6-phosphate (R02740, EC 5.3.1.9). Catalysed by glucose-6-phosphate isomerase: pgi.
* L-Serine => Ammonia + Pyruvate. L-Serine <=> Pyruvate + Ammonia (R00220, EC 4.3.1.17, 4.3.1.19). Catalysed by L-serine dehydratase: NYR63_04660; threonine dehydratase: ilvA (NYR63_07675).
* Ammonia => Carbamoyl phosphate. ATP + Ammonia + HCO3- <=> ADP + Carbamoyl phosphate + H2O (R00150, EC 2.7.2.2). Catalysed by carbamate kinase: arcC (NYR63_06975).
* Formate => CO2. Formate + NAD+ <=> H+ + CO2 + NADH (R00519, EC 1.17.1.9). Catalysed by formate dehydrogenase major subunit: fdnG (NYR63_04835); formate dehydrogenase iron-sulfur subunit: fdxH (NYR63_04840); formate dehydrogenase subunit gamma: NYR63_04845.
* D-Gluconic acid => 6-Phospho-D-gluconate. ATP + D-Gluconic acid <=> ADP + 6-Phospho-D-gluconate (R01737, EC 2.7.1.12). Catalysed by gluconokinase: NYR63_09005.
* Formaldehyde => Formate. S-Formylglutathione + H2O <=> Formate + Glutathione (R00527, EC 3.1.2.12). Catalysed by S-formylglutathione hydrolase: fghA (NYR63_06310).
* Formaldehyde => Formate. S-(Hydroxymethyl)glutathione + NAD+ <=> S-Formylglutathione + NADH + H+ (R06983, EC 1.1.1.284). Catalysed by S-(hydroxymethyl)glutathione dehydrogenase / alcohol dehydrogenase: NYR63_06330.

Modules complete in this genome
* Serine biosynthesis, glycerate-3P => serine (M00020)
* Cysteine biosynthesis, serine => cysteine (M00021)
* Citrate cycle, second carbon oxidation, 2-oxoglutarate => oxaloacetate (M00011)
* Glycolysis, core module involving three-carbon compounds (M00002)
* Pentose phosphate pathway (Pentose phosphate cycle) (M00004)
* PRPP biosynthesis, ribose-5P => PRPP (M00005)
* Pentose phosphate pathway, oxidative phase, glucose-6P => ribulose-5P (M00006)
* Pentose phosphate pathway, non-oxidative phase, fructose-6P => ribose-5P (M00007)
* Phosphate acetyltransferase-acetate kinase pathway, acetyl-CoA => acetate (M00579)
* CAM (Crassulacean acid metabolism), dark (M00168)
* Pyruvate oxidation, pyruvate => acetyl-CoA (M00307)
